# De Novo Triacylglycerol Biosynthesis TG(18:3(6Z,9Z,12Z)/20:2(11Z,14Z)/20:3(5Z,8Z,11Z)) (SMP0066951, PW067961)

Organism: Mus musculus
Category: Metabolic

## Reactions
1. NADH + Dihydroxyacetone phosphate + Hydrogen Ion => NAD + Glycerol 3-phosphate; enzyme: Glycerol-3-phosphate dehydrogenase [NAD(+)], cytoplasmic (Gpd1)
2. gamma-Linolenoyl-CoA + Glycerol 3-phosphate => Coenzyme A + LPA(18:3(6Z,9Z,12Z)/0:0); enzyme: Glycerol-3-phosphate acyltransferase 1, mitochondrial (Gpam)
3. Transport: LPA(18:3(6Z,9Z,12Z)/0:0) [Mitochondrial Outer Membrane] => LPA(18:3(6Z,9Z,12Z)/0:0) [Endoplasmic Reticulum Membrane]
4. LPA(18:3(6Z,9Z,12Z)/0:0) + Eicosadienoyl-CoA => Coenzyme A + PA(18:3(6Z,9Z,12Z)/20:2(11Z,14Z)); enzyme: 1-acyl-sn-glycerol-3-phosphate acyltransferase beta (Agpat2)
5. PA(18:3(6Z,9Z,12Z)/20:2(11Z,14Z)) + Water => DG(18:3(6Z,9Z,12Z)/20:2(11Z,14Z)/0:0) + Phosphate; enzyme: Phosphatidate phosphatase LPIN1 (Lpin1)
6. DG(18:3(6Z,9Z,12Z)/20:2(11Z,14Z)/0:0) + Meadoyl-CoA => Coenzyme A + TG(18:3(6Z,9Z,12Z)/20:2(11Z,14Z)/20:3(5Z,8Z,11Z)); enzyme: Diacylglycerol O-acyltransferase 1 (Dgat1)

## Linked pathways
Glycolysis via Dihydroxyacetone phosphate

## Proteins
Diacylglycerol O-acyltransferase 1 (Dgat1, Q9Z2A7); Glycerol-3-phosphate acyltransferase 1, mitochondrial (Gpam, Q61586); Phosphatidate phosphatase LPIN1 (Lpin1, Q91ZP3); 1-acyl-sn-glycerol-3-phosphate acyltransferase beta (Agpat2, Q8K3K7); Glycerol-3-phosphate dehydrogenase [NAD(+)], cytoplasmic (Gpd1, P13707)

## Metabolites
Coenzyme A; DG(18:3(6Z,9Z,12Z)/20:2(11Z,14Z)/0:0); Dihydroxyacetone phosphate; Eicosadienoyl-CoA; Glycerol 3-phosphate; Hydrogen Ion; LPA(18:3(6Z,9Z,12Z)/0:0); Meadoyl-CoA; NAD; NADH; PA(18:3(6Z,9Z,12Z)/20:2(11Z,14Z)); Phosphate; TG(18:3(6Z,9Z,12Z)/20:2(11Z,14Z)/20:3(5Z,8Z,11Z)); Water; gamma-Linolenoyl-CoA

## Description
A triglyceride (TG, triacylglycerol, TAG, or triacylglyceride) is an ester derived from glycerol and three fatty acids. Triglycerides are the main constituents of body fat in humans and other animals, as well as vegetable fat. They are also present in the blood to enable the bidirectional transference of adipose fat and blood glucose from the liver, and are a major component of human skin oils (Wikipedia). De novo biosynthesis of triglycerides is also known as the phosphatidic acid pathway, and it is mainly associated with the liver and adipose tissue. All membrane-localized enzymes are coloured dark green in the image. First, dihydroxyacetone phosphate (or glycerone phosphate) from glycolysis is used by the cytosolic enzyme glycerol-3-phosphate dehydrogenase [NAD(+)] to synthesize sn-glycerol 3-phosphate. Second, the mitochondrial outer membrane enzyme glycerol-3-phosphate acyltransferase esterifies an acyl-group to the sn-1 position of sn-glycerol 3-phosphate to form 1-acyl-sn-glycerol 3-phosphate (lysophosphatidic acid or LPA). The next three steps are localized to the endoplasmic reticulum membrane. The enzyme 1-acyl-sn-glycerol-3-phosphate acyltransferase converts LPA into phosphatidic acid (1,2-diacyl-sn-glycerol 3-phosphate) by esterifying an acyl-group to the sn-2 position of the glycerol backbone. Next, magnesium-dependent phosphatidate phosphatase catalyzes the conversion of phosphatidic acid into diacylglycerol. Last, the enzyme diacylglycerol O-acyltransferase synthesizes triacylglycerol from diacylglycerol and a fatty acyl-CoA.